Tyrosine metabolism in Lachnoclostridium nov ERR2221145
Subsystem of AGORA2 Lachnoclostridium nov ERR2221145, a genome-scale metabolic model of Lachnoclostridium nov ERR2221145, version 2.01. It holds 3 reactions and 9 genes.
Reactions are grouped by the subsystem they have in other AGORA2 strains.

1. prephenate dehydrogenase (PPND), EC 1.3.1.12
   NAD+ + Prephenate => 3-(4-hydroxyphenyl)pyruvate + CO2 + NADH  (cytoplasm)
   Genes: ERR2221145.contigs.RAST.CDS.5703

2. Tyrosine Transaminase (TYRTA), EC 2.6.1.1, 2.6.1.5, 2.6.1.57, 2.6.1.9
   2-Oxoglutarate + L-tyrosine <=> 3-(4-hydroxyphenyl)pyruvate + L-glutamate  (cytoplasm)
   Genes: ERR2221145.contigs.RAST.CDS.4842 or ERR2221145.contigs.RAST.CDS.2396 or ERR2221145.contigs.RAST.CDS.689 or ERR2221145.contigs.RAST.CDS.2443 or ERR2221145.contigs.RAST.CDS.2563 or ERR2221145.contigs.RAST.CDS.1376 or ERR2221145.contigs.RAST.CDS.3048 or ERR2221145.contigs.RAST.CDS.3048 or (unknown gene and ERR2221145.contigs.RAST.CDS.3049)

3. PrephenateNADP+ oxidoreductase(decarboxylating) (PPND2), EC 1.3.1.13
   NADP+ + Prephenate => 3-(4-hydroxyphenyl)pyruvate + CO2 + NADPH  (cytoplasm)
   Genes: ERR2221145.contigs.RAST.CDS.5703